A KEGG organism pathway
Organism: Streptomyces pluripotens (Prokaryotes > Bacteria > Actinomycetota > Streptomyces)
Derived from the reference map by orthology, which does not show that the pathway is active here.

[Reaction sequence 1]
(1) beta-D-Glucose 6-phosphate => D-Glucono-1,5-lactone 6-phosphate. beta-D-Glucose 6-phosphate + NADP+ <=> D-Glucono-1,5-lactone 6-phosphate + NADPH + H+ (R02736, EC 1.1.1.363, 1.1.1.49). Catalysed by glucose-6-phosphate 1-dehydrogenase: LK06_006530, LK06_028265. Alternatively: beta-D-Glucose 6-phosphate + NAD+ <=> D-Glucono-1,5-lactone 6-phosphate + NADH + H+ (R10907, EC 1.1.1.363). Catalysed by glucose-6-phosphate 1-dehydrogenase: LK06_006530, LK06_028265.
(2) D-Glucono-1,5-lactone 6-phosphate => 6-Phospho-D-gluconate. D-Glucono-1,5-lactone 6-phosphate + H2O <=> 6-Phospho-D-gluconate (R02035, EC 3.1.1.31). Catalysed by 6-phosphogluconolactonase: LK06_006540.
(3) 6-Phospho-D-gluconate => D-Ribulose 5-phosphate. 6-Phospho-D-gluconate + NADP+ <=> D-Ribulose 5-phosphate + CO2 + NADPH + H+ (R01528, EC 1.1.1.44). Catalysed by 6-phosphogluconate dehydrogenase: LK06_001785, LK06_015790, LK06_028250. Alternatively: 6-Phospho-D-gluconate + NAD+ <=> D-Ribulose 5-phosphate + CO2 + NADH + H+ (R10221, EC 1.1.1.343). Catalysed by 6-phosphogluconate dehydrogenase: LK06_001785, LK06_015790, LK06_028250.
(4) D-Ribulose 5-phosphate <=> D-Xylulose 5-phosphate (R01529, EC 5.1.3.1). Catalysed by ribulose-phosphate 3-epimerase: LK06_004055.
(5) From the product of step 3: D-Ribulose 5-phosphate <=> D-Ribose 5-phosphate. D-Ribose 5-phosphate <=> D-Ribulose 5-phosphate (R01056, EC 5.3.1.6). Catalysed by ribose 5-phosphate isomerase B: LK06_009945, LK06_030345.
(6) D-Ribose 5-phosphate + D-Xylulose 5-phosphate <=> Sedoheptulose 7-phosphate + D-Glyceraldehyde 3-phosphate. Sedoheptulose 7-phosphate + D-Glyceraldehyde 3-phosphate <=> D-Ribose 5-phosphate + D-Xylulose 5-phosphate (R01641, EC 2.2.1.1). Catalysed by transketolase: LK06_006520, LK06_027950, LK06_028730, LK06_028735.
(7) Sedoheptulose 7-phosphate + D-Glyceraldehyde 3-phosphate <=> D-Erythrose 4-phosphate + D-Fructose 6-phosphate (R08575, EC 2.2.1.2). Catalysed by transaldolase: LK06_006525.
(8) D-Erythrose 4-phosphate + D-Xylulose 5-phosphate <=> D-Fructose 6-phosphate + D-Glyceraldehyde 3-phosphate. D-Fructose 6-phosphate + D-Glyceraldehyde 3-phosphate <=> D-Erythrose 4-phosphate + D-Xylulose 5-phosphate (R01067, EC 2.2.1.1). Catalysed by transketolase: LK06_006520, LK06_027950, LK06_028730, LK06_028735.
(9) D-Fructose 6-phosphate <=> alpha-D-Glucose 6-phosphate. alpha-D-Glucose 6-phosphate <=> D-Fructose 6-phosphate (R13199, EC 5.3.1.9). Catalysed by glucose-6-phosphate isomerase: LK06_006585, LK06_028255.
(10) alpha-D-Glucose 6-phosphate <=> beta-D-Glucose 6-phosphate (R02739, EC 5.3.1.9). Catalysed by glucose-6-phosphate isomerase: LK06_006585, LK06_028255.

[Reaction sequence 2]
(1) alpha-D-Glucose => alpha-D-Glucose 6-phosphate. ATP + alpha-D-Glucose <=> ADP + alpha-D-Glucose 6-phosphate (R01786, EC 2.7.1.2). Catalysed by glucokinase: LK06_000370, LK06_007510, LK06_027460, LK06_029825. Alternatively: Polyphosphate + alpha-D-Glucose <=> Polyphosphate + alpha-D-Glucose 6-phosphate (R02189, EC 2.7.1.63). Catalysed by polyphosphate glucokinase: LK06_021445.
(2) alpha-D-Glucose 6-phosphate <=> D-Fructose 6-phosphate. Reaction R13199 (LK06_006585, LK06_028255), as in step 9 of reaction sequence 1.
(3) D-Fructose 6-phosphate => D-Fructose 1,6-bisphosphate. ATP + D-Fructose 6-phosphate <=> ADP + D-Fructose 1,6-bisphosphate (R00756, EC 2.7.1.11). Catalysed by ATP-dependent phosphofructokinase / diphosphate-dependent phosphofructokinase: LK06_002260, LK06_007470, LK06_023475.
(4) D-Fructose 1,6-bisphosphate <=> Glycerone phosphate + D-Glyceraldehyde 3-phosphate (R01068, EC 4.1.2.13). Catalysed by fructose-bisphosphate aldolase, class II: LK06_014575, LK06_029880.
(5) Glycerone phosphate <=> D-Glyceraldehyde 3-phosphate. D-Glyceraldehyde 3-phosphate <=> Glycerone phosphate (R01015, EC 5.3.1.1). Catalysed by triosephosphate isomerase (TIM): LK06_006600.
(6) D-Glyceraldehyde 3-phosphate <=> 3-Phospho-D-glyceroyl phosphate. D-Glyceraldehyde 3-phosphate + Orthophosphate + NAD+ <=> 3-Phospho-D-glyceroyl phosphate + NADH + H+ (R01061, EC 1.2.1.12). Catalysed by glyceraldehyde 3-phosphate dehydrogenase (phosphorylating): LK06_006610, LK06_011485, LK06_031000.
(7) 3-Phospho-D-glyceroyl phosphate <=> 3-Phospho-D-glycerate. ATP + 3-Phospho-D-glycerate <=> ADP + 3-Phospho-D-glyceroyl phosphate (R01512, EC 2.7.2.3). Catalysed by phosphoglycerate kinase: LK06_006605.
(8) 3-Phospho-D-glycerate <=> 2-Phospho-D-glycerate. 2-Phospho-D-glycerate <=> 3-Phospho-D-glycerate (R01518, EC 5.4.2.11). Catalysed by 2,3-bisphosphoglycerate-dependent phosphoglycerate mutase: LK06_017745.
(9) 2-Phospho-D-glycerate <=> Phosphoenolpyruvate. 2-Phospho-D-glycerate <=> Phosphoenolpyruvate + H2O (R00658, EC 4.2.1.11). Catalysed by enolase 1/2/3: LK06_019500, LK06_019870.
(10) Phosphoenolpyruvate => Pyruvate. ATP + Pyruvate <=> ADP + Phosphoenolpyruvate (R00200, EC 2.7.1.40). Catalysed by pyruvate kinase: LK06_006920, LK06_023460.

[Reaction sequence 3]
(1) Acetyl-CoA + Oxaloacetate <=> Citrate. Citrate + CoA <=> Acetyl-CoA + H2O + Oxaloacetate (R00351, EC 2.3.3.1). Catalysed by citrate synthase: LK06_010585, LK06_018620, LK06_025275, LK06_025280.
(2) Citrate => Isocitrate. Citrate <=> cis-Aconitate + H2O (R01325, EC 4.2.1.3). Catalysed by aconitate hydratase: LK06_026395. Then: Isocitrate <=> cis-Aconitate + H2O (R01900, EC 4.2.1.3). Catalysed by aconitate hydratase: LK06_026395. Alternatively: Citrate <=> Isocitrate (R01324, EC 4.2.1.3). Catalysed by aconitate hydratase: LK06_026395.
(3) Isocitrate => 2-Oxoglutarate. Isocitrate + NADP+ <=> Oxalosuccinate + NADPH + H+ (R01899, EC 1.1.1.42). Catalysed by isocitrate dehydrogenase: LK06_002080. Then: Oxalosuccinate <=> 2-Oxoglutarate + CO2 (R00268, EC 1.1.1.42). Catalysed by isocitrate dehydrogenase: LK06_002080. Alternatively: Isocitrate + NADP+ <=> 2-Oxoglutarate + CO2 + NADPH + H+ (R00267, EC 1.1.1.42). Catalysed by isocitrate dehydrogenase: LK06_002080.
(4) 2-Oxoglutarate + Enzyme N6-(lipoyl)lysine => [Dihydrolipoyllysine-residue succinyltransferase] S-succinyldihydrolipoyllysine. 2-Oxoglutarate + Thiamin diphosphate <=> 3-Carboxy-1-hydroxypropyl-ThPP + CO2 (R00621, EC 1.2.4.2). Catalysed by multifunctional 2-oxoglutarate metabolism enzyme: LK06_022575. Then: 3-Carboxy-1-hydroxypropyl-ThPP + Enzyme N6-(lipoyl)lysine <=> [Dihydrolipoyllysine-residue succinyltransferase] S-succinyldihydrolipoyllysine + Thiamin diphosphate (R03316, EC 1.2.4.2). Catalysed by multifunctional 2-oxoglutarate metabolism enzyme: LK06_022575. Alternatively: 2-Oxoglutarate + Enzyme N6-(lipoyl)lysine <=> [Dihydrolipoyllysine-residue succinyltransferase] S-succinyldihydrolipoyllysine + CO2 (R01700, EC 1.2.4.2). Catalysed by multifunctional 2-oxoglutarate metabolism enzyme: LK06_022575.
(5) [Dihydrolipoyllysine-residue succinyltransferase] S-succinyldihydrolipoyllysine => Succinyl-CoA + Enzyme N6-(dihydrolipoyl)lysine. Succinyl-CoA + Enzyme N6-(dihydrolipoyl)lysine <=> CoA + [Dihydrolipoyllysine-residue succinyltransferase] S-succinyldihydrolipoyllysine (R02570, EC 2.3.1.61). Catalysed by multifunctional 2-oxoglutarate metabolism enzyme: LK06_022575.
(6) Enzyme N6-(dihydrolipoyl)lysine => Enzyme N6-(lipoyl)lysine. Enzyme N6-(dihydrolipoyl)lysine + NAD+ <=> Enzyme N6-(lipoyl)lysine + NADH + H+ (R07618, EC 1.8.1.4). Catalysed by dihydrolipoyl dehydrogenase: LK06_007780.
* Alternative to steps 4-5: 2-Oxoglutarate <=> Succinyl-CoA. 2 Reduced ferredoxin + Succinyl-CoA + CO2 + 2 H+ <=> 2 Oxidized ferredoxin + 2-Oxoglutarate + CoA (R01197, EC 1.2.7.11, 1.2.7.3). Catalysed by 2-oxoglutarate/2-oxoacid ferredoxin oxidoreductase subunit alpha: LK06_012670; 2-oxoglutarate/2-oxoacid ferredoxin oxidoreductase subunit beta: LK06_012675.
(7) Succinyl-CoA <=> Succinate. ATP + Succinate + CoA <=> ADP + Orthophosphate + Succinyl-CoA (R00405, EC 6.2.1.5). Catalysed by succinyl-CoA synthetase alpha subunit: LK06_020265; succinyl-CoA synthetase beta subunit: LK06_020260.
(8) Succinate <=> Fumarate. Quinone + Succinate <=> Hydroquinone + Fumarate (R02164, EC 1.3.5.1). Catalysed by succinate dehydrogenase flavoprotein subunit: sdhA (LK06_001595), LK06_020470, LK06_021725; succinate dehydrogenase iron-sulfur subunit: LK06_001590, LK06_020465, LK06_021720; succinate dehydrogenase cytochrome b subunit: LK06_001600, LK06_020480; succinate dehydrogenase membrane anchor subunit: LK06_020475.
(9) Fumarate <=> (S)-Malate. (S)-Malate <=> Fumarate + H2O (R01082, EC 4.2.1.2). Catalysed by fumarate hydratase, class I: LK06_021400; fumarate hydratase, class II: aspA (LK06_021365).
(10) (S)-Malate <=> Oxaloacetate. (S)-Malate + NAD+ <=> Oxaloacetate + NADH + H+ (R00342, EC 1.1.1.37). Catalysed by malate dehydrogenase: LK06_020325.

[Reaction sequence 4]
(1) Glycine + Lipoylprotein <=> [Protein]-S8-aminomethyldihydrolipoyllysine + CO2 (R03425, EC 1.4.4.2). Catalysed by glycine cleavage system P protein (glycine dehydrogenase): LK06_003615.
(2) [Protein]-S8-aminomethyldihydrolipoyllysine + Tetrahydrofolate <=> Dihydrolipoylprotein + 5,10-Methylenetetrahydrofolate + Ammonia (R04125, EC 2.1.2.10). Catalysed by glycine cleavage system T protein (aminomethyltransferase): LK06_023670.
(3) Dihydrolipoylprotein => Lipoylprotein. Dihydrolipoylprotein + NAD+ <=> Lipoylprotein + NADH + H+ (R03815, EC 1.8.1.4). Catalysed by dihydrolipoyl dehydrogenase: LK06_007780.
(4) From the substrate of step 2: Glycine + Tetrahydrofolate => Ammonia + 5,10-Methylenetetrahydrofolate. Glycine + Tetrahydrofolate + NAD+ <=> 5,10-Methylenetetrahydrofolate + Ammonia + CO2 + NADH + H+ (R01221, EC 1.4.1.27). Catalysed by glycine cleavage system P protein (glycine dehydrogenase): LK06_003615; dihydrolipoyl dehydrogenase: LK06_007780; glycine cleavage system T protein (aminomethyltransferase): LK06_023670; glycine cleavage system H protein: LK06_023665.

[Reaction sequence 5]
(1) 3-Phospho-D-glycerate => 3-Phosphonooxypyruvate. 3-Phospho-D-glycerate + NAD+ <=> 3-Phosphonooxypyruvate + NADH + H+ (R01513, EC 1.1.1.95). Catalysed by D-3-phosphoglycerate dehydrogenase / 2-oxoglutarate reductase: LK06_023890, LK06_031445.
(2) 3-Phosphonooxypyruvate => O-Phospho-L-serine. O-Phospho-L-serine + 2-Oxoglutarate <=> 3-Phosphonooxypyruvate + L-Glutamate (R04173, EC 2.6.1.52). Catalysed by phosphoserine aminotransferase: LK06_018535.
(3) O-Phospho-L-serine => L-Serine. O-Phospho-L-serine + H2O <=> L-Serine + Orthophosphate (R00582, EC 3.1.3.3). Catalysed by phosphoserine phosphatase: LK06_005935.

[Reaction sequence 6]
(1) Propanoyl-CoA => (S)-Methylmalonyl-CoA. ATP + Propanoyl-CoA + HCO3- <=> ADP + Orthophosphate + (S)-Methylmalonyl-CoA (R01859, EC 6.4.1.3). Catalysed by acetyl-CoA/propionyl-CoA/long-chain acyl-CoA carboxylase, biotin carboxylase, biotin carboxyl carrier protein: LK06_020765; propionyl-CoA/long-chain acyl-CoA carboxylase carboxyl transferase subunit: LK06_020785; acyl-CoA carboxylase epsilon subunit: LK06_020780.
(2) (S)-Methylmalonyl-CoA => (R)-Methylmalonyl-CoA. (R)-Methylmalonyl-CoA <=> (S)-Methylmalonyl-CoA (R02765, EC 5.1.99.1). Catalysed by methylmalonyl-CoA/ethylmalonyl-CoA epimerase: LK06_023350.
(3) (R)-Methylmalonyl-CoA <=> Succinyl-CoA (R00833, EC 5.4.99.2). Catalysed by methylmalonyl-CoA mutase: LK06_025915, LK06_025920; methylmalonyl-CoA mutase, N-terminal domain: LK06_020525.

[Reaction sequence 7]
(1) Acetyl-CoA <=> Acetyl phosphate. Acetyl-CoA + Orthophosphate <=> CoA + Acetyl phosphate (R00230, EC 2.3.1.8). Catalysed by phosphate acetyltransferase: LK06_023470.
(2) Acetyl phosphate <=> Acetate. ATP + Acetate <=> ADP + Acetyl phosphate (R00315, EC 2.7.2.1). Catalysed by acetate kinase: LK06_023465.

[Reaction sequence 8 (genes listed for only part of it)]
(1) CO2 + D-Ribulose 1,5-bisphosphate => 3-Phospho-D-glycerate. Reaction R00024. No gene is listed for this step.
(2) 3-Phospho-D-glycerate <=> 3-Phospho-D-glyceroyl phosphate. Reaction R01512 (LK06_006605), as in step 7 of reaction sequence 2.
(3) 3-Phospho-D-glyceroyl phosphate <=> D-Glyceraldehyde 3-phosphate. Reaction R01061 (LK06_006610, LK06_011485, LK06_031000), as in step 6 of reaction sequence 2.
(4) D-Glyceraldehyde 3-phosphate <=> Glycerone phosphate. Reaction R01015 (LK06_006600), as in step 5 of reaction sequence 2.
(5) D-Glyceraldehyde 3-phosphate + Glycerone phosphate <=> D-Fructose 1,6-bisphosphate. Reaction R01068 (LK06_014575, LK06_029880), as in step 4 of reaction sequence 2.
(6) D-Fructose 1,6-bisphosphate => D-Fructose 6-phosphate. D-Fructose 1,6-bisphosphate + H2O <=> D-Fructose 6-phosphate + Orthophosphate (R00762, EC 3.1.3.11). Catalysed by fructose-1,6-bisphosphatase II: LK06_021415.
(7) D-Fructose 6-phosphate + D-Glyceraldehyde 3-phosphate <=> D-Erythrose 4-phosphate + D-Xylulose 5-phosphate. Reaction R01067 (LK06_006520, LK06_027950, LK06_028730, LK06_028735), as in step 8 of reaction sequence 1.
(8) D-Erythrose 4-phosphate + Glycerone phosphate => Sedoheptulose 1,7-bisphosphate. Sedoheptulose 1,7-bisphosphate <=> Glycerone phosphate + D-Erythrose 4-phosphate (R01829, EC 4.1.2.13). Catalysed by fructose-bisphosphate aldolase, class II: LK06_014575, LK06_029880.
(9) From the product of step 7: D-Erythrose 4-phosphate + D-Fructose 6-phosphate <=> Sedoheptulose 7-phosphate + D-Glyceraldehyde 3-phosphate. Reaction R08575 (LK06_006525), as in step 7 of reaction sequence 1.
(10) From the product of step 8: Sedoheptulose 1,7-bisphosphate => Sedoheptulose 7-phosphate. Reaction R01845. No gene is listed for this step.
(11) Sedoheptulose 7-phosphate + D-Glyceraldehyde 3-phosphate <=> D-Ribose 5-phosphate + D-Xylulose 5-phosphate. Reaction R01641 (LK06_006520, LK06_027950, LK06_028730, LK06_028735), as in step 6 of reaction sequence 1.
(12) D-Ribose 5-phosphate <=> D-Ribulose 5-phosphate. Reaction R01056 (LK06_009945, LK06_030345), as in step 5 of reaction sequence 1.
(13) From the product of step 11: D-Xylulose 5-phosphate <=> D-Ribulose 5-phosphate. Reaction R01529 (LK06_004055), as in step 4 of reaction sequence 1.
(14) D-Ribulose 5-phosphate => D-Ribulose 1,5-bisphosphate. Reaction R01523. No gene is listed for this step.

[Reaction sequence 9 (genes listed for only part of it)]
(1) Acetyl-CoA <=> Pyruvate. 2 Reduced ferredoxin + Acetyl-CoA + CO2 + 2 H+ <=> 2 Oxidized ferredoxin + Pyruvate + CoA (R01196, EC 1.2.7.11). Catalysed by 2-oxoglutarate/2-oxoacid ferredoxin oxidoreductase subunit alpha: LK06_012670; 2-oxoglutarate/2-oxoacid ferredoxin oxidoreductase subunit beta: LK06_012675.
(2) Pyruvate => Phosphoenolpyruvate. ATP + Pyruvate + Orthophosphate <=> AMP + Phosphoenolpyruvate + Diphosphate (R00206, EC 2.7.9.1). Catalysed by pyruvate, orthophosphate dikinase: LK06_000135, LK06_009225.
(3) Phosphoenolpyruvate => Oxaloacetate. Orthophosphate + Oxaloacetate <=> H2O + Phosphoenolpyruvate + CO2 (R00345, EC 4.1.1.31). Catalysed by phosphoenolpyruvate carboxylase: LK06_019735.
* Alternative to steps 2-3: Pyruvate => Oxaloacetate. ATP + Pyruvate + HCO3- <=> ADP + Orthophosphate + Oxaloacetate (R00344, EC 6.4.1.1). Catalysed by pyruvate carboxylase: LK06_000670.
(4) Oxaloacetate <=> (S)-Malate. Reaction R00342 (LK06_020325), as in step 10 of reaction sequence 3.
(5) (S)-Malate <=> Fumarate. Reaction R01082 (LK06_021400, aspA), as in step 9 of reaction sequence 3.
(6) Fumarate <=> Succinate. Reaction R02164 (sdhA, LK06_020470, LK06_021725, LK06_001590, LK06_020465, LK06_021720, LK06_001600, LK06_020480, LK06_020475), as in step 8 of reaction sequence 3.
(7) Succinate <=> Succinyl-CoA. Reaction R00405 (LK06_020265, LK06_020260), as in step 7 of reaction sequence 3.
(8) Succinyl-CoA <=> 2-Oxoglutarate. Reaction R01197 (LK06_012670, LK06_012675), as in the alternative to steps 4-5 of reaction sequence 3.
(9) 2-Oxoglutarate <=> Isocitrate. Reaction R00267 (LK06_002080), as in step 3 of reaction sequence 3.
(10) Isocitrate => cis-Aconitate. Reaction R01900 (LK06_026395), as in step 2 of reaction sequence 3.
(11) cis-Aconitate => Citrate. Reaction R01325 (LK06_026395), as in step 2 of reaction sequence 3.
(12) Citrate => (3S)-Citryl-CoA. Reaction R01322. No gene is listed for this step.
(13) (3S)-Citryl-CoA => Oxaloacetate + Acetyl-CoA. Reaction R00354. No gene is listed for this step.

[Reaction sequence 10 (genes listed for only part of it)]
(1) Oxaloacetate + Propanoyl-CoA <=> 2-Methylcitrate. Reaction R00931. No gene is listed for this step.
(2) 2-Methylcitrate => 2-Methyl-trans-aconitate. Reaction R11263. No gene is listed for this step.
(3) 2-Methyl-trans-aconitate => (Z)-But-2-ene-1,2,3-tricarboxylate. Reaction R11264. No gene is listed for this step.
* Alternative to steps 2-3: 2-Methylcitrate => (Z)-But-2-ene-1,2,3-tricarboxylate. 2-Methylcitrate <=> (Z)-But-2-ene-1,2,3-tricarboxylate + H2O (R04424, EC 4.2.1.79). Catalysed by 2-methylcitrate dehydratase: LK06_027505.
(4) (Z)-But-2-ene-1,2,3-tricarboxylate <=> (2S,3R)-3-Hydroxybutane-1,2,3-tricarboxylate. (2S,3R)-3-Hydroxybutane-1,2,3-tricarboxylate <=> (Z)-But-2-ene-1,2,3-tricarboxylate + H2O (R04425, EC 4.2.1.99). Catalysed by aconitate hydratase A / 2-methylisocitrate dehydratase: LK06_026395.
(5) (2S,3R)-3-Hydroxybutane-1,2,3-tricarboxylate <=> Succinate. Reaction R00409. No gene is listed for this step.
(6) Succinate <=> Fumarate. Reaction R02164 (sdhA, LK06_020470, LK06_021725, LK06_001590, LK06_020465, LK06_021720, LK06_001600, LK06_020480, LK06_020475), as in step 8 of reaction sequence 3.
(7) Fumarate <=> (S)-Malate. Reaction R01082 (LK06_021400, aspA), as in step 9 of reaction sequence 3.
(8) (S)-Malate <=> Oxaloacetate. Reaction R00342 (LK06_020325), as in step 10 of reaction sequence 3.

[Reaction sequence 11 (genes listed for only part of it)]
(1) D-Gluconic acid => 2-Dehydro-3-deoxy-D-gluconate. Reaction R01538. No gene is listed for this step.
(2) 2-Dehydro-3-deoxy-D-gluconate => 2-Dehydro-3-deoxy-6-phospho-D-gluconate. ATP + 2-Dehydro-3-deoxy-D-gluconate <=> ADP + 2-Dehydro-3-deoxy-6-phospho-D-gluconate (R01541, EC 2.7.1.45). Catalysed by 2-dehydro-3-deoxygluconokinase: LK06_021135.
(3) 2-Dehydro-3-deoxy-6-phospho-D-gluconate <=> D-Glyceraldehyde 3-phosphate + Pyruvate (R05605, EC 4.1.2.14). Catalysed by 2-dehydro-3-deoxyphosphogluconate aldolase / (4S)-4-hydroxy-2-oxoglutarate aldolase: LK06_008405.
(4) D-Glyceraldehyde 3-phosphate <=> 3-Phospho-D-glyceroyl phosphate. Reaction R01061 (LK06_006610, LK06_011485, LK06_031000), as in step 6 of reaction sequence 2.
(5) 3-Phospho-D-glyceroyl phosphate <=> 3-Phospho-D-glycerate. Reaction R01512 (LK06_006605), as in step 7 of reaction sequence 2.

[Further reactions]
* Acetyl-CoA => Malonyl-CoA. ATP + Acetyl-CoA + HCO3- <=> ADP + Orthophosphate + Malonyl-CoA (R00742, EC 6.4.1.2). Catalysed by acetyl-CoA/propionyl-CoA/long-chain acyl-CoA carboxylase, biotin carboxylase, biotin carboxyl carrier protein: LK06_020765.
* 3-Hydroxypropionyl-CoA => Propenoyl-CoA. 3-Hydroxypropionyl-CoA <=> Propenoyl-CoA + H2O (R03045, EC 4.2.1.17). Catalysed by 3-hydroxyacyl-CoA dehydrogenase / enoyl-CoA hydratase / 3-hydroxybutyryl-CoA epimerase: LK06_028495.
* Crotonoyl-CoA <=> (S)-3-Hydroxybutanoyl-CoA. (S)-3-Hydroxybutanoyl-CoA <=> Crotonoyl-CoA + H2O (R03026, EC 4.2.1.17). Catalysed by 3-hydroxyacyl-CoA dehydrogenase / enoyl-CoA hydratase / 3-hydroxybutyryl-CoA epimerase: LK06_028495.
* (S)-3-Hydroxybutanoyl-CoA <=> Acetoacetyl-CoA. (S)-3-Hydroxybutanoyl-CoA + NAD+ <=> Acetoacetyl-CoA + NADH + H+ (R01975, EC 1.1.1.35). Catalysed by 3-hydroxyacyl-CoA dehydrogenase / enoyl-CoA hydratase / 3-hydroxybutyryl-CoA epimerase: LK06_028495.
* Acetoacetyl-CoA <=> Acetyl-CoA. 2 Acetyl-CoA <=> CoA + Acetoacetyl-CoA (R00238, EC 2.3.1.9). Catalysed by acetyl-CoA C-acetyltransferase: LK06_006990, LK06_008600, LK06_019955, LK06_023355, LK06_028490, LK06_030460.
* Crotonoyl-CoA => (2S)-Ethylmalonyl-CoA. (2S)-Ethylmalonyl-CoA + NADP+ <=> Crotonoyl-CoA + CO2 + NADPH + H+ (R09291, EC 1.3.1.85). Catalysed by crotonyl-CoA carboxylase/reductase: LK06_031365.
* (2S)-Ethylmalonyl-CoA <=> (2R)-Ethylmalonyl-CoA (R09979, EC 5.1.99.1). Catalysed by methylmalonyl-CoA/ethylmalonyl-CoA epimerase: LK06_023350.
* (2R)-Ethylmalonyl-CoA <=> (2S)-Methylsuccinyl-CoA (R09292, EC 5.4.99.63). Catalysed by ethylmalonyl-CoA mutase: LK06_027855.
* Hydrogen peroxide => Oxygen. 2 Hydrogen peroxide <=> Oxygen + 2 H2O (R00009, EC 1.11.1.6). Catalysed by catalase: LK06_027240.
* Glycine => L-Serine. 5,10-Methylenetetrahydrofolate + Glycine + H2O <=> Tetrahydrofolate + L-Serine (R00945, EC 2.1.2.1). Catalysed by glycine hydroxymethyltransferase: LK06_020415, LK06_023180, LK06_023660.
* (S)-Malate <=> Pyruvate. (S)-Malate + NAD+ <=> Pyruvate + CO2 + NADH + H+ (R00214, EC 1.1.1.38). Catalysed by malate dehydrogenase (oxaloacetate-decarboxylating): LK06_011410, LK06_022500.
* Acetate => Acetyl-CoA. ATP + Acetate + CoA <=> AMP + Diphosphate + Acetyl-CoA (R00235, EC 6.2.1.1). Catalysed by acetyl-CoA synthetase: LK06_000415, LK06_014045, LK06_027210.
* 10-Formyltetrahydrofolate => 5,10-Methenyltetrahydrofolate. 5,10-Methenyltetrahydrofolate + H2O <=> 10-Formyltetrahydrofolate + H+ (R01655, EC 3.5.4.9). Catalysed by methylenetetrahydrofolate dehydrogenase (NADP+) / methenyltetrahydrofolate cyclohydrolase: LK06_020310.
* 5,10-Methenyltetrahydrofolate => 5,10-Methylenetetrahydrofolate. 5,10-Methylenetetrahydrofolate + NADP+ <=> 5,10-Methenyltetrahydrofolate + NADPH (R01220, EC 1.5.1.5). Catalysed by methylenetetrahydrofolate dehydrogenase (NADP+) / methenyltetrahydrofolate cyclohydrolase: LK06_020310.
* 5,10-Methylenetetrahydrofolate => 5-Methyltetrahydrofolate. 5-Methyltetrahydrofolate + NAD+ <=> 5,10-Methylenetetrahydrofolate + NADH + H+ (R07168, EC 1.5.1.54). Catalysed by methylenetetrahydrofolate reductase (NADH): LK06_007390, LK06_027795.
* Propanoyl-CoA => Propenoyl-CoA. Propanoyl-CoA + Oxygen <=> Propenoyl-CoA + Hydrogen peroxide (R12356, EC 1.3.3.6). Catalysed by acyl-CoA oxidase: LK06_031425.
* 3-Oxopropanoate => Acetyl-CoA. 3-Oxopropanoate + CoA + NAD+ <=> Acetyl-CoA + CO2 + NADH + H+ (R00705, EC 1.2.1.18, 1.2.1.27). Catalysed by malonate-semialdehyde dehydrogenase (acetylating) / methylmalonate-semialdehyde dehydrogenase: LK06_010415.
* 3-Oxopropanoate => Acetyl-CoA. 3-Oxopropanoate + CoA + NADP+ <=> Acetyl-CoA + CO2 + NADPH + H+ (R00706, EC 1.2.1.18). Catalysed by malonate-semialdehyde dehydrogenase (acetylating) / methylmalonate-semialdehyde dehydrogenase: LK06_010415.
* O-Acetyl-L-serine + Hydrogen sulfide => L-Cysteine. O-Acetyl-L-serine + Hydrogen sulfide <=> L-Cysteine + Acetate (R00897, EC 2.5.1.47). Catalysed by cysteine synthase: LK06_027095, LK06_029930.
* D-Ribose 5-phosphate <=> 5-Phospho-alpha-D-ribose 1-diphosphate. ATP + D-Ribose 5-phosphate <=> AMP + 5-Phospho-alpha-D-ribose 1-diphosphate (R01049, EC 2.7.6.1). Catalysed by ribose-phosphate pyrophosphokinase: LK06_019755.
* L-Glutamate => L-threo-3-Methylaspartate. L-threo-3-Methylaspartate <=> L-Glutamate (R00262, EC 5.4.99.1). Catalysed by methylaspartate mutase sigma subunit: LK06_031960.
* (S)-Malate <=> Acetyl-CoA + Glyoxylate. (S)-Malate + CoA <=> Acetyl-CoA + H2O + Glyoxylate (R00472, EC 2.3.3.9). Catalysed by malate synthase: LK06_027390.
* Pyruvate => Acetyl-CoA. Pyruvate + CoA + NAD+ <=> Acetyl-CoA + CO2 + NADH + H+ (R00209, EC 1.2.1.104). Catalysed by pyruvate dehydrogenase E1 component subunit alpha: LK06_000420; pyruvate dehydrogenase E1 component subunit beta: LK06_000425; pyruvate dehydrogenase E1 component: LK06_007795, LK06_008780; dihydrolipoyl dehydrogenase: LK06_007780; pyruvate dehydrogenase E2 component (dihydrolipoyllysine-residue acetyltransferase): LK06_000430, LK06_007785.
* Butanoyl-CoA => Crotonoyl-CoA. Butanoyl-CoA + FAD <=> FADH2 + Crotonoyl-CoA (R01175, EC 1.3.3.6). Catalysed by acyl-CoA oxidase: LK06_031425.
* Crotonoyl-CoA => Butanoyl-CoA. Butanoyl-CoA + NADP+ <=> Crotonoyl-CoA + NADPH + H+ (R09738, EC 1.3.1.86). Catalysed by crotonyl-CoA reductase: LK06_027860.
* (S)-3-Hydroxybutanoyl-CoA <=> Acetoacetyl-CoA. (S)-3-Hydroxybutanoyl-CoA + NADP+ <=> Acetoacetyl-CoA + NADPH + H+ (R01976, EC 1.1.1.157). Catalysed by 3-hydroxybutyryl-CoA dehydrogenase: LK06_004765, LK06_015425, LK06_023285, LK06_027870.
* 2-Oxoglutarate => Succinyl-CoA. 2-Oxoglutarate + CoA + NAD+ <=> Succinyl-CoA + CO2 + NADH + H+ (R08549, EC 1.2.1.105). Catalysed by dihydrolipoyl dehydrogenase: LK06_007780; multifunctional 2-oxoglutarate metabolism enzyme: LK06_022575.
* alpha-D-Glucose 6-phosphate <=> beta-D-Fructose 6-phosphate (R02740, EC 5.3.1.9). Catalysed by glucose-6-phosphate isomerase: LK06_006585, LK06_028255.
* L-Serine => Ammonia + Pyruvate. L-Serine <=> Pyruvate + Ammonia (R00220, EC 4.3.1.17, 4.3.1.19). Catalysed by L-serine dehydratase: LK06_023655; threonine dehydratase: LK06_000365, LK06_020905.
* Ammonia => Carbamoyl phosphate. ATP + Ammonia + HCO3- <=> ADP + Carbamoyl phosphate + H2O (R00150, EC 2.7.2.2). Catalysed by carbamate kinase: LK06_029205.
* Formate => CO2. Formate + NAD+ <=> H+ + CO2 + NADH (R00519, EC 1.17.1.9). Catalysed by formate dehydrogenase subunit gamma: LK06_005240.
* D-Gluconic acid => 6-Phospho-D-gluconate. ATP + D-Gluconic acid <=> ADP + 6-Phospho-D-gluconate (R01737, EC 2.7.1.12). Catalysed by gluconokinase: LK06_005230.
* Formaldehyde => Formate. S-(Hydroxymethyl)glutathione + NAD+ <=> S-Formylglutathione + NADH + H+ (R06983, EC 1.1.1.284). Catalysed by S-(hydroxymethyl)glutathione dehydrogenase / alcohol dehydrogenase: LK06_005355, LK06_008435.

This pathway is Carbon metabolism - Streptomyces pluripotens.
KEGG pathway splu01200
Class: Pathway map

[Modules complete in this genome]
* Serine biosynthesis, glycerate-3P => serine (M00020)
* Citrate cycle, first carbon oxidation, oxaloacetate => 2-oxoglutarate (M00010)
* Citrate cycle, second carbon oxidation, 2-oxoglutarate => oxaloacetate (M00011)
* Glycolysis, core module involving three-carbon compounds (M00002)
* Pentose phosphate pathway (Pentose phosphate cycle) (M00004)
* PRPP biosynthesis, ribose-5P => PRPP (M00005)
* Pentose phosphate pathway, oxidative phase, glucose-6P => ribulose-5P (M00006)
* Glycolysis (Embden-Meyerhof pathway), glucose => pyruvate (M00001)
* Pentose phosphate pathway, non-oxidative phase, fructose-6P => ribose-5P (M00007)
* Citrate cycle (TCA cycle, Krebs cycle) (M00009)
* Propanoyl-CoA metabolism, propanoyl-CoA => succinyl-CoA (M00741)
* Glycine cleavage system (M00621)
* Phosphate acetyltransferase-acetate kinase pathway, acetyl-CoA => acetate (M00579)
* CAM (Crassulacean acid metabolism), dark (M00168)
* Pyruvate oxidation, pyruvate => acetyl-CoA (M00307)
